AGORA2 Enterococcus faecalis B1719, a genome-scale metabolic model of Enterococcus faecalis B1719: subsystems with one or two reactions

- 2-Hydroxymuconate <-> 4-Oxalocrotonate in the cytosol. 4-oxalocrotonate tautomerase (EC 5.3.2.6), encoded by S9I_RS17390.
- 2-Carboxy-2,5-dihydro-5-oxofuran-2-acetate + proton -> 5-Oxo-4,5-dihydrofuran-2-acetate + Carbon dioxide in the cytosol. 4-carboxymuconolactone decarboxylase (EC 4.1.1.44), encoded by S9I_RS18035.
Subsystem: Benzoate degradation

- Water + O-Phospho-4-hydroxy-L-threonine -> 4-Hydroxy-L-threonine + hydrogenphosphate in the cytosol. 4-Hydroxy-L-threonine synthase (EC 4.2.3.1), encoded by S9I_RS15495.
- ATP + Pyridoxal -> ADP + proton + Pyridoxal 5-phosphate in the cytosol. Pyridoxal Kinase (EC 2.7.1.35), no gene assigned.
Subsystem: Vitamin B6 metabolism

- 4-nitrophenyl phosphate(2-) + Water -> proton + hydrogenphosphate + 4-Hydroxynitrobenzene, p-Nitrophenol in the cytosol. 4-Nitrophenyl phosphate phosphohydrolase (EC 3.1.3.1, 3.1.3.2, 3.1.3.41), encoded by S9I_RS18285.
Subsystem: Aminobenzoate degradation

- L-ascorbate-6-phosphate + Water -> 3-keto-L-gulonate-6-phosphate + proton in the cytosol. L-ascorbate 6-phosphate lactonase (EC 3.1.1.-), encoded by S9I_RS09540.
Subsystem: Ascorbate and aldarate metabolism

- L-aspartate + proton -> beta-alanine + Carbon dioxide in the cytosol. Aspartate 1-Decarboxylase (EC 4.1.1.11, 4.1.1.15), encoded by 1157350.3.1804.peg.
Subsystem: Beta-alanine metabolism

- Holocarboxylase (biotin covalent bound to Lys residue of apoC) + ATP + Bicarbonate -> ADP + Carboxybiotin-carboxyl-carrier protein + proton + hydrogenphosphate in the cytosol. biotin-carboxyl-carrier-protein:carbon-dioxide ligase (ADP-forming), encoded by S9I_RS17485 and S9I_RS19525 and unknown gene and S9I_RS17475.
Subsystem: Biotin metabolism

- dTTP + D-Glucose 1-phosphate + proton -> dTDP-glucose(2-) + Diphosphate in the cytosol. Glucose-1-Phosphate Thymidylyltransferase (EC 2.7.7.24), encoded by S9I_RS14665.
- dTDP-glucose(2-) -> dTDP-4-dehydro-6-deoxy-alpha-D-glucose(2-) + Water in the cytosol. DTDPglucose 4, 6-Dehydratase (EC 4.2.1.46), encoded by S9I_RS14655 or S9I_RS14570.
Subsystem: Nucleotide sugar metabolism

- Water + Lactulose -> D-Fructose + D-Galactose in the cytosol. B-galactosidase (Lactulose), encoded by 1157350.3.1798_15.peg or 1157350.3.2517_12.peg or 1157350.3.803_15.peg.
Subsystem: Heparan sulfate degradation

- L-Glutamyl-tRNA(Glu) + proton + Nicotinamide adenine dinucleotide phosphate - reduced -> L-Glutamate 1-semialdehyde + Nicotinamide adenine dinucleotide phosphate + tRNA (Glu) in the cytosol. glutamyl-tRNA reductase (EC 1.2.1.70), no gene assigned.
- ATP + L-glutamate + tRNA (Glu) -> AMP + L-Glutamyl-tRNA(Glu) + Diphosphate in the cytosol. Glutamyl-tRNA synthetase (EC 6.1.1.17), encoded by S9I_RS04435.
Subsystem: tRNA Charging

- GTP + Water -> 7,8-dihydroneopterin 3-triphosphate(4-) + Formate + proton in the cytosol. GTP Cyclohydrolase I (EC 3.5.4.16), encoded by 1157350.3.3094_1.peg.
Subsystem: Tetrahydrobiopterin metabolism

- Carbon dioxide + Water <-> proton + Bicarbonate in the cytosol. Carboxylic Acid Dissociation (EC 4.2.1.1), no gene assigned.
Subsystem: Miscellaneous

- Water + selenomethionine <-> 2-Oxobutanoate + Methaneselenol + Ammonium in the cytosol. Cystathionine Gamma-Lyase (EC 4.4.1.1), encoded by 1157350.3.280.peg.
- ATP + Water + Selenide -> AMP + hydrogenphosphate + Selenophosphate in the cytosol. Selenophosphate Synthase (EC 2.7.9.3), encoded by S9I_RS16025.
Subsystem: Selenoamino acid metabolism

- Water + Isochorismate -> 2,3-Dihydro-2,3-dihydroxybenzoate + Pyruvate in the cytosol. isochorismatase (EC 3.3.2.1), encoded by S9I_RS18850.
Subsystem: Biosynthesis of siderophore group nonribosomal peptides

- proton + Oxaloacetate -> Carbon dioxide + Pyruvate in the cytosol. Oxaloacetate Decarboxylase (EC 1.1.1.38, 1.1.1.40, 4.1.1.-, 4.1.1.3), encoded by S9I_RS04155 or S9I_RS04195 or S9I_RS04190 or S9I_RS04150.
- ATP + D-glycerate -> 3-Phospho-D-glycerate + ADP + proton in the cytosol. ATP:(R)-Glycerate 3-Phosphotransferase Ec:2.7.1.31, encoded by S9I_RS16385.
Subsystem: Unassigned

- Water + Diphosphate -> proton + 2 hydrogenphosphate in the cytosol. Inorganic Diphosphatase (EC 3.6.1.1), encoded by S9I_RS11890.
Subsystem: Oxidative phosphorylation

- ATP + Lipoate <-> lipoyl-AMP(1-) + Diphosphate in the cytosol. RE1944 (EC 2.3.1.65), encoded by S9I_RS07185 or S9I_RS16825.
Subsystem: Lipoate metabolism

- dTDP-4-dehydro-6-deoxy-L-mannose(2-) + proton + Nicotinamide adenine dinucleotide phosphate - reduced <-> dTDP-L-rhamnose + Nicotinamide adenine dinucleotide phosphate in the cytosol. dTDP-4-dehydrorhamnose reductase, reversible (EC 1.1.1.133), encoded by S9I_RS14650.
Subsystem: Lipopolysaccharide biosynthesis

- Water + Peptide-L-methionine + Oxidized thioredoxin <-> Peptide-L-methionine (R)-S-oxide + Reduced thioredoxin in the cytosol. Peptide-methionine thioredoxin-disulfide S-oxidoreductase, encoded by S9I_RS19180.
Subsystem: Others

- proton + Nicotinamide adenine dinucleotide phosphate - reduced + Oxidized thioredoxin <-> Nicotinamide adenine dinucleotide phosphate + Reduced thioredoxin in the cytosol. Thioredoxin reductase (EC 1.8.1.9), encoded by S9I_RS10585 or S9I_RS17605.
Subsystem: Sulfur metabolism